Nitrogen metabolism in Gemella sanguinis
Subsystem of 84135.157 (emmamglass/ProbioticsAndWomensHealth), a genome-scale metabolic model of Gemella sanguinis. It holds 5 reactions and 9 genes.
The model file names no subsystems; reactions are grouped by the subsystem or pathway that their identifiers have in BiGG, VMH, KEGG or MetaCyc, so a group may be only a fragment of its pathway.
Identifiers like gsa:FOC50_01715 are KEGG genes, often of other species, which seem to stand in for this genome's matching genes.

1. ATP:carbamate phosphotransferase, EC 2.7.2.2
   Carbamate + ATP <=> ADP + Carbamoylphosphate  (cytosol)
   Genes: gsa:FOC50_01715 or gsa:FOC50_01720 or haxi:HAALTHF_04080n

2. ethylnitronate:oxygen 2-oxidoreductase (nitrite-forming), EC 1.13.12.16
   Ethylnitronate + O2 + H+ + FMNH2 <=> H2O + FMN + Acetaldehyde + Nitrite  (cytosol)
   Genes: abut:Ami103574_14870

3. ammonium-hydroxide:NADP+ oxidoreductase, EC 1.7.1.4
   Nitrite + 3 NADH + 4 H+ => NH4OH + H2O + 3 NAD  (cytosol)
   Genes: hpk:Hprae_0884 or psyt:DSAG12_01131 or hth:HTH_1116 or txy:Thexy_1692

4. Ammonia:ferredoxin oxidoreductase, EC 1.7.7.1
   2 H2O + NH3 + 6 Oxidizedferredoxin <=> 7 H+ + Nitrite + 6 Reducedferredoxin  (cytosol)

5. reduced ferredoxin:dinitrogen oxidoreductase (ATP-hydrolysing), EC 1.18.6.1
   N2 + 16 H2O + 16 ATP + 8 Reducedferredoxin <=> H2 + 16 ADP + 16 Phosphate + 2 NH3 + 6 H+ + 8 Oxidizedferredoxin  (cytosol)
   Genes: mmx:MmarC6_0803